alkane oxidation in [Clostridium] innocuum
Subsystem of Clostridium_innocuum_HFG2 (aitorres2/Analysis-of-Metabolic-Interactions-in-a-Synthetic-Consortium-Including-Butyrogenic-Gut-Microbes), a genome-scale metabolic model of [Clostridium] innocuum. It holds 25 reactions and 1 gene.

1. 2,5-dioxopentanoate:NADP+ 5-oxidoreductase (rxn00196_c0), EC 1.2.1.3, 1.1.1.70
   H2O + NADP + 2,5-Dioxopentanoate <=> 2 H+ + 2-Oxoglutarate + NADPH  (cytosol)
   Genes: contig_9_55984_54689

2. Acetaldehyde:NAD+ oxidoreductase (rxn00506_c0), EC 1.2.1.3, 1.1.1.70
   H2O + NAD + Acetaldehyde => 2 H+ + NADH + Acetate  (cytosol)
   Genes: contig_9_55984_54689

3. 3-aminopropanal:NAD+ oxidoreductase (rxn00653_c0), EC 1.2.1.3, 1.1.1.70
   2 H+ + NADH + beta-Alanine <=> H2O + NAD + 3-Aminopropanal  (cytosol)
   Genes: contig_9_55984_54689

4. D-Glyceraldehyde:NAD+ oxidoreductase (rxn01286_c0), EC 1.2.1.3, 1.1.1.70
   H2O + NAD + D-Glyceraldehyde => 2 H+ + NADH + Glycerate  (cytosol)
   Genes: contig_9_55984_54689

5. 4-Aminobutyraldehyde:NAD+ oxidoreductase (rxn01459_c0), EC 1.2.1.3, 1.1.1.70
   H2O + NADP + 4-Aminobutanal => 2 H+ + NADPH + GABA  (cytosol)
   Genes: contig_9_55984_54689

6. 4-aminobutanal:NAD+ 1-oxidoreductase (rxn01851_c0), EC 1.2.1.3, 1.1.1.70
   H2O + NAD + 4-Aminobutanal => 2 H+ + NADH + GABA  (cytosol)
   Genes: contig_9_55984_54689

7. Indole-3-acetaldehyde:NAD+ oxidoreductase (rxn01937_c0), EC 1.2.1.3, 1.1.1.70
   H2O + NAD + Indoleacetaldehyde <=> 2 H+ + NADH + Indoleacetate  (cytosol)
   Genes: contig_9_55984_54689

8. 2-Propyn-1-al:NAD+ oxidoreductase (rxn02106_c0), EC 1.2.1.3, 1.1.1.70
   H2O + NAD + 2-Propyn-1-al <=> 2 H+ + NADH + Propynoate  (cytosol)
   Genes: contig_9_55984_54689

9. D-Glucuronolactone:NAD+ oxidoreductase (rxn02122_c0), EC 1.2.1.3, 1.1.1.70
   2 H2O + NAD + Glucurone => 3 H+ + NADH + D-Glucarate  (cytosol)
   Genes: contig_9_55984_54689

10. 4-Trimethylammoniobutanal:NAD+ 1-oxidoreductase (rxn02350_c0), EC 1.2.1.3, 1.1.1.70
   H2O + NAD + 4-Trimethylammoniobutanal <=> 2 H+ + NADH + gamma-butyrobetaine  (cytosol)
   Genes: contig_9_55984_54689

11. 3,4-Dihydroxyphenylacetaldehyde:NAD+ oxidoreductase (rxn02364_c0), EC 1.2.1.3, 1.1.1.70
   H2O + NAD + Protocatechuatealdehyde <=> 2 H+ + NADH + Homoprotocatechuate  (cytosol)
   Genes: contig_9_55984_54689

12. (S)-Methylmalonate semialdehyde:NAD+ oxidoreductase (rxn02729_c0), EC 1.2.1.3, 1.1.1.70
   H2O + NAD + 3-Oxo-2-methylpropanoate <=> 2 H+ + NADH + Methylmalonate  (cytosol)
   Genes: contig_9_55984_54689

13. Imidazole acetaldehyde:NAD+ oxidoreductase (rxn02853_c0), EC 1.2.1.3, 1.1.1.70
   H2O + NAD + Imidazole acetaldehyde <=> 2 H+ + NADH + 4-Imidazoleacetate  (cytosol)
   Genes: contig_9_55984_54689

14. 3alpha,7alpha-Dihydroxy-5beta-cholestan-26-al:NAD+ oxidoreductase (rxn03106_c0), EC 1.2.1.3, 1.1.1.70
   H2O + NAD + 3alpha,7alpha-Dihydroxy-5beta-cholestan-26-al <=> 2 H+ + NADH + 3alpha,7alpha-Dihydroxy-5beta-cholestanate  (cytosol)
   Genes: contig_9_55984_54689

15. 3,4-Dihydroxymandelaldehyde:NAD+ oxidoreductase (rxn03335_c0), EC 1.2.1.3, 1.1.1.70
   H2O + NAD + 3,4-Dihydroxymandelaldehyde <=> 2 H+ + NADH + Dihydroxymandelic acid  (cytosol)
   Genes: contig_9_55984_54689

16. 3-Methoxy-4-hydroxyphenylglycolaldehyde:NAD+ oxidoreductase (rxn03343_c0), EC 1.2.1.3, 1.1.1.70
   H2O + NAD + 3-Methoxy-4-hydroxyphenylglycolaldehyde <=> 2 H+ + NADH + Vanillylmandelic acid  (cytosol)
   Genes: contig_9_55984_54689

17. 5-Hydroxyindoleacetaldehyde:NAD+ oxidoreductase (rxn03354_c0), EC 1.2.1.3, 1.1.1.70
   H2O + NAD + 5-Hydroxyindoleacetaldehyde <=> 2 H+ + NADH + 5-Hydroxyindoleacetate  (cytosol)
   Genes: contig_9_55984_54689

18. N4-Acetylaminobutanal:NAD+ oxidoreductase (rxn03423_c0), EC 1.2.1.3, 1.1.1.70
   H2O + NAD + N4-Acetylaminobutanal <=> 2 H+ + NADH + 4-Acetamidobutanoate  (cytosol)
   Genes: contig_9_55984_54689

19. Chloroacetaldehyde:NAD+ oxidoreductase (rxn03598_c0), EC 1.2.1.3, 1.1.1.70
   H2O + NAD + 2-Chloroethanal <=> 2 H+ + NADH + Chloroacetic acid  (cytosol)
   Genes: contig_9_55984_54689

20. Aldehyde:NAD+ oxidoreductase (rxn04234_c0), EC 1.2.1.3, 1.1.1.70
   H2O + NAD + Perillaldehyde <=> 2 H+ + NADH + Perillic acid  (cytosol)
   Genes: contig_9_55984_54689

21. 1-octanal dehydrogenase (NAD+) (rxn09975_c0), EC 1.2.1.3, 1.1.1.70
   H2O + NAD + octanal <=> 2 H+ + NADH + octanoate  (cytosol)
   Genes: contig_9_55984_54689

22. fatty aldehyde dehydrogenase (rxn19124_c0), EC 1.2.1.3, 1.1.1.70
   H2O + NAD + 1-Octanal <=> 2 H+ + NADH + octanoate  (cytosol)
   Genes: contig_9_55984_54689

23. aldehyde dehydrogenase, putative / antiquitin, putative (rxn31363_c0), EC 1.2.1.3, 1.1.1.70
   H2O + NADP + Acetaldehyde => 2 H+ + NADPH + Acetate  (cytosol)
   Genes: contig_9_55984_54689

24. 3-Butyn-1-al:NAD+ oxidoreductase (rxn33160_c0), EC 1.2.1.3, 1.1.1.70
   H2O + NAD + 3-Butyn-1-al <=> 2 H+ + NADH + 3-Butynoate  (cytosol)
   Genes: contig_9_55984_54689

25. ALDEHYDE DEHYDROGENASE (rxn38862_c0), EC 1.2.1.3, 1.1.1.70
   H2O + NAD + 2-Oxopropanal => 2 H+ + Pyruvate + NADH  (cytosol)
   Genes: contig_9_55984_54689